Path2Models BMID000000141158: Citrate cycle (TCA cycle)
Organism: Lactobacillus gasseri (strain ATCC 33323 / DSM 20243)
11 reactions and 9 genes.
The model assigns no subsystems; reactions are grouped by the KEGG pathway of their KEGG reaction, so a group may be only a fragment of its pathway. Arrows are two-way because the pipeline did not curate directions.

1. Succinate:ubiquinone oxidoreductase (MNXR35686_i), EC 1.3.5.1
   succinate(2-) + Ubiquinone <-> Ubiquinol + fumarate(2-)  (intracellular)
   Genes: LGAS_RS00235 or LGAS_RS04170
   KEGG R02164

2. (S)-malate hydro-lyase (fumarate-forming) (MNXR2338_i), EC 4.2.1.2
   H2O + fumarate(2-) <-> (S)-malate  (intracellular)
   Genes: LGAS_RS04165 or MetaCyc_GHTY_847_MONOMER
   KEGG R01082

3. (S)-malate:NAD+ oxidoreductase (MNXR3464_i), EC 1.1.1.299, 1.1.1.37, 1.1.1.38
   H(+) + NADH(2-) + oxaloacetate <-> NAD(+) + (S)-malate  (intracellular)
   Genes: MetaCyc_GHTY_269_MONOMER or MetaCyc_GHTY_849_MONOMER
   KEGG R00342

4. oxalosuccinate carboxy-lyase (2-oxoglutarate-forming) (MNXR5404_i), EC 1.1.1.41, 1.1.1.42, 4.1.1.-
   H(+) + oxalatosuccinate(3-) <-> CO(2) + 2-oxoglutarate  (intracellular)
   KEGG R00268

5. ATP:oxaloacetate carboxy-lyase (transphosphorylating;phosphoenolpyruvate-forming) (MNXR4383_i), EC 4.1.1.49
   CO(2) + ADP + phosphoenolpyruvate <-> ATP + oxaloacetate  (intracellular)
   Genes: LGAS_RS00745 or ppc or MetaCyc_GHTY_152_MONOMER
   KEGG R00341

6. GTP:oxaloacetate carboxy-lyase (adding GTP;phosphoenolpyruvate-forming) (MNXR55831_i), EC 4.1.1.32
   H(+) + oxaloacetate + GTP <-> CO(2) + GDP(2-) + phosphoenolpyruvate  (intracellular)
   Genes: LGAS_RS00745 or ppc
   KEGG R00431

7. ITP:oxaloacetate carboxy-lyase (adding ITP; phosphoenolpyruvate-forming) (MNXR57656_i), EC 4.1.1.32, 4.1.1.49
   H(+) + CO(2) + phosphoenolpyruvate + IDP <-> ITP(3-) + oxaloacetate  (intracellular)
   Genes: LGAS_RS00745 or ppc
   KEGG R00726

8. acetyl-CoA:oxaloacetate C-acetyltransferase (thioester-hydrolysing) (MNXR1298_i), EC 2.3.3.1, 2.3.3.3, 4.1.3.7
   H2O + acetyl-CoA(4-) + oxaloacetate <-> H(+) + CoA + citrate  (intracellular)
   KEGG R00351

9. citrate hydro-lyase (cis-aconitate-forming) (MNXR443_i), EC 4.2.1.3, 4.2.1.4
   H2O + cis-aconitate(3-) <-> citrate  (intracellular)
   KEGG R01325

10. pyruvate:thiamin diphosphate acetaldehydetransferase (decarboxylating) (MNXR59103_i), EC 1.2.4.1, 2.2.1.6, 4.1.1.1
   H(+) + H(+) + pyruvate + Thiamine diphosphate <-> CO(2) + 2-Hydroxyethyl-ThPP  (intracellular)
   KEGG R00014

11. pyruvate:ferredoxin 2-oxidoreductase (CoA-acetylating) (MNXR56605_i), EC 1.2.7.-, 1.2.7.1
   H(+) + CO(2) + reduced ferredoxin + acetyl-CoA(4-) <-> CoA + oxidized ferredoxin + pyruvate  (intracellular)
   KEGG R01196